# Cardiolipin Biosynthesis CL(a-13:0/a-21:0/a-21:0/i-13:0)[rac] (PW375303)

Organism: Homo sapiens
Category: Metabolic

## Summary
Cardiolipin (CL) is an important component of the inner mitochondrial membrane where it constitutes about 20% of the total lipid composition. It is essential for the optimal function of numerous enzymes that are involved in mitochondrial energy metabolism (Wikipedia). Cardiolipin biosynthesis occurs mainly in the mitochondria, but there also exists an alternative synthesis route for CDP-diacylglycerol that takes place in the endoplasmic reticulum. This second route may supplement this pathway. All membrane-localized enzymes are coloured dark green in the image. First, dihydroxyacetone phosphate (or glycerone phosphate) from glycolysis is used by the cytosolic enzyme glycerol-3-phosphate dehydrogenase [NAD(+)] to synthesize sn-glycerol 3-phosphate. Second, the mitochondrial outer membrane enzyme glycerol-3-phosphate acyltransferase esterifies an acyl-group to the sn-1 position of sn-glycerol 3-phosphate to form 1-acyl-sn-glycerol 3-phosphate (lysophosphatidic acid or LPA). Third, the enzyme 1-acyl-sn-glycerol-3-phosphate acyltransferase converts LPA into phosphatidic acid (PA or 1,2-diacyl-sn-glycerol 3-phosphate) by esterifying an acyl-group to the sn-2 position of the glycerol backbone. PA is then transferred to the inner mitochondrial membrane to continue cardiolipin synthesis. Fourth, magnesium-dependent phosphatidate cytidylyltransferase catalyzes the conversion of PA into CDP-diacylglycerol. Fifth, CDP-diacylglycerol--glycerol-3-phosphate 3-phosphatidyltransferase synthesizes phosphatidylglycerophosphate (PGP). Sixth, phosphatidylglycerophosphatase and protein-tyrosine phosphatase dephosphorylates PGP to form phosphatidylglycerol (PG). Last, cardiolipin synthase catalyzes the synthesis of cardiolipin by transferring a phosphatidyl group from a second CDP-diacylglycerol to PG. It requires a divalent metal cation cofactor.

## Reactions among these elements
1. Dihydroxyacetone phosphate + NADH => Glycerol 3-phosphate + NAD; enzyme: Glycerol-3-phosphate dehydrogenase [NAD(+)], cytoplasmic (GPD1)
2. Anteisotridecanoyl-CoA + Glycerol 3-phosphate => Coenzyme A + LysoPA(a-13:0/0:0); enzyme: Glycerol-3-phosphate acyltransferase (GPAM)
3. LysoPA(a-13:0/0:0) + Anteisoheneicosanoyl-CoA => PA(a-13:0/a-21:0) + Coenzyme A; enzyme: 1-Acyl-sn-glycerol-3-phosphate acyltransferase epsilon (AGPAT5)
4. Cytidine triphosphate + PA(a-13:0/a-21:0) => Pyrophosphate + CDP-DG(a-13:0/a-21:0); enzyme: Phosphatidate cytidylyltransferase 2 (CDS2)
5. CDP-DG(a-13:0/a-21:0) + Glycerol 3-phosphate => PGP(a-13:0/a-21:0) + Cytidine monophosphate; enzyme: CDP-diacylglycerol--glycerol-3-phosphate 3-phosphatidyltransferase, mitochondrial (PGS1)

## Proteins
Glycerol-3-phosphate dehydrogenase [NAD(+)], cytoplasmic (GPD1, P21695); 1-Acyl-sn-glycerol-3-phosphate acyltransferase epsilon (AGPAT5, Q9NUQ2); Phosphatidate cytidylyltransferase 2 (CDS2, O95674); CDP-diacylglycerol--glycerol-3-phosphate 3-phosphatidyltransferase, mitochondrial (PGS1, Q32NB8); Phosphatidylglycerophosphatase and protein-tyrosine phosphatase 1 (PTPMT1, Q8WUK0); Cardiolipin synthase (CRLS1, Q9UJA2); Glycerol-3-phosphate acyltransferase

## Genes in the diagram
GPAM

## Metabolites
Anteisoheneicosanoyl-CoA; Anteisotridecanoyl-CoA; CDP-DG(a-13:0/a-21:0); CDP-DG(a-21:0/i-13:0); Coenzyme A; Cytidine monophosphate; Cytidine triphosphate; Dihydroxyacetone phosphate; Glycerol 3-phosphate; Hydrogen Ion; LysoPA(a-13:0/0:0); NAD; NADH; PA(a-13:0/a-21:0); PG(16:0/16:0); PGP(a-13:0/a-21:0); Phosphate; Pyrophosphate; Water

## References
PMID 16678169, PMID 21173190, PMID 22409430, PMID 16460752